Pathway: Pentose and glucuronate interconversions - Moraxella sp. K02
KEGG pathway mork00040
Organism: Moraxella sp. K02 (Prokaryotes > Bacteria > other Gammaproteobacteria > Moraxella)
Genes are placed on KEGG's reference pathway by orthology. The organism may not use every step.
Only part of this genome's gene assignments is listed here.
Class: Metabolism > Carbohydrate metabolism

[Reactions]
D-Glucose 1-phosphate => UDP-glucose. UTP + D-Glucose 1-phosphate <=> Diphosphate + UDP-glucose (R00289, EC 2.7.7.9). Catalysed by UTP--glucose-1-phosphate uridylyltransferase: galU (MOXK02_19850).
D-Ribulose 5-phosphate <=> D-Xylulose 5-phosphate (R01529, EC 5.1.3.1). Catalysed by ribulose-phosphate 3-epimerase: rpe (MOXK02_06530).
